Folate biosynthesis - Chlamydia trachomatis Ia/SotonIa1
KEGG pathway ctrh00790
Organism: Chlamydia trachomatis Ia/SotonIa1 (Prokaryotes > Bacteria > Chlamydiota > Chlamydia)
Projected from a reference pathway through KEGG orthologs, so not all of it need apply to this organism.
Class: Metabolism > Metabolism of cofactors and vitamins

Tetrahydrofolate biosynthesis, mediated by ribA and trpF, GTP => THF (module M00840, complete in this genome):
Step 1: GTP => 2,5-Diamino-6-(5-phospho-D-ribosylamino)pyrimidin-4(3H)-one. GTP + 4 H2O <=> Formate + 2,5-Diamino-6-(5-phospho-D-ribosylamino)pyrimidin-4(3H)-one + 2 Orthophosphate (R00425, EC 3.5.4.25). Catalysed by 3,4-dihydroxy 2-butanone 4-phosphate synthase / GTP cyclohydrolase II: SOTONIA1_00779.
Step 2: 2,5-Diamino-6-(5-phospho-D-ribosylamino)pyrimidin-4(3H)-one => Dihydroneopterin phosphate. 2,5-Diamino-6-(5-phospho-D-ribosylamino)pyrimidin-4(3H)-one <=> Dihydroneopterin phosphate + H2O (R11072, EC 4.2.1.160). Catalysed by 2,5-diamino-6-(5-phospho-D-ribosylamino)pyrimidin-4(3H)-one isomerase/dehydratase: SOTONIA1_00343.
Step 3: Dihydroneopterin phosphate => 7,8-Dihydroneopterin. Reaction R04621. No gene is listed for this step.
Step 4: 7,8-Dihydroneopterin => 6-(Hydroxymethyl)-7,8-dihydropterin. 7,8-Dihydroneopterin <=> Glycolaldehyde + 6-(Hydroxymethyl)-7,8-dihydropterin (R03504, EC 4.1.2.25). Catalysed by 7,8-dihydroneopterin aldolase/epimerase/oxygenase: SOTONIA1_00653.
Step 5: 6-(Hydroxymethyl)-7,8-dihydropterin => 6-Hydroxymethyl-7,8-dihydropterin diphosphate. ATP + 6-(Hydroxymethyl)-7,8-dihydropterin <=> AMP + 6-Hydroxymethyl-7,8-dihydropterin diphosphate (R03503, EC 2.7.6.3). Catalysed by 2-amino-4-hydroxy-6-hydroxymethyldihydropteridine diphosphokinase / dihydropteroate synthase: SOTONIA1_00652.
Step 6: From the product of step 4: 6-(Hydroxymethyl)-7,8-dihydropterin => Dihydropteroate. 6-(Hydroxymethyl)-7,8-dihydropterin + 4-Aminobenzoate <=> Dihydropteroate + H2O (R03066, EC 2.5.1.15). Catalysed by 2-amino-4-hydroxy-6-hydroxymethyldihydropteridine diphosphokinase / dihydropteroate synthase: SOTONIA1_00652.
Step 7: From the product of step 5: 6-Hydroxymethyl-7,8-dihydropterin diphosphate => Dihydropteroate. 6-Hydroxymethyl-7,8-dihydropterin diphosphate + 4-Aminobenzoate <=> Diphosphate + Dihydropteroate (R03067, EC 2.5.1.15). Catalysed by 2-amino-4-hydroxy-6-hydroxymethyldihydropteridine diphosphokinase / dihydropteroate synthase: SOTONIA1_00652.
Step 8: Dihydropteroate => Dihydrofolate. ATP + Dihydropteroate + L-Glutamate <=> ADP + Orthophosphate + Dihydrofolate (R02237, EC 6.3.2.12, 6.3.2.17). Catalysed by dihydrofolate synthase / folylpolyglutamate synthase: SOTONIA1_00650.
Step 9: Dihydrofolate <=> Tetrahydrofolate. Tetrahydrofolate + NAD+ <=> Dihydrofolate + NADH + H+ (R00936, EC 1.5.1.3). Catalysed by dihydrofolate reductase: SOTONIA1_00651. Alternatively: Tetrahydrofolate + NADP+ <=> Dihydrofolate + NADPH + H+ (R00939, EC 1.5.1.3). Catalysed by dihydrofolate reductase: SOTONIA1_00651.

Further reactions:
  7,8-Dihydroneopterin => 7,8-Dihydroxanthopterin. 7,8-Dihydroneopterin + Oxygen <=> 7,8-Dihydroxanthopterin + Formate + Glycolaldehyde (R11037, EC 1.13.11.81). Catalysed by 7,8-dihydroneopterin aldolase/epimerase/oxygenase: SOTONIA1_00653.
  7,8-Dihydroneopterin <=> 7,8-Dihydromonapterin (R11073, EC 5.1.99.8). Catalysed by 7,8-dihydroneopterin aldolase/epimerase/oxygenase: SOTONIA1_00653.
  Dihydrofolate <=> Folate. Dihydrofolate + NAD+ <=> Folate + NADH + H+ (R02235, EC 1.5.1.3). Catalysed by dihydrofolate reductase: SOTONIA1_00651.
  Folate => Tetrahydrofolate. Tetrahydrofolate + 2 NAD+ <=> Folate + 2 NADH + 2 H+ (R00937, EC 1.5.1.3). Catalysed by dihydrofolate reductase: SOTONIA1_00651.
  Tetrahydrofolate <=> THF-L-glutamate. ATP + Tetrahydrofolate + L-Glutamate <=> ADP + Orthophosphate + THF-L-glutamate (R00942, EC 6.3.2.17). Catalysed by dihydrofolate synthase / folylpolyglutamate synthase: SOTONIA1_00650.
  Folate => Tetrahydrofolate. Tetrahydrofolate + 2 NADP+ <=> Folate + 2 NADPH + 2 H+ (R00940, EC 1.5.1.3). Catalysed by dihydrofolate reductase: SOTONIA1_00651.
  Dihydrofolate <=> Folate. Dihydrofolate + NADP+ <=> Folate + NADPH + H+ (R02236, EC 1.5.1.3). Catalysed by dihydrofolate reductase: SOTONIA1_00651.
  7,8-Dihydrobiopterin => Tetrahydrobiopterin. Tetrahydrobiopterin + NADP+ <=> 7,8-Dihydrobiopterin + NADPH + H+ (R11765, EC 1.5.1.3). Catalysed by dihydrofolate reductase: SOTONIA1_00651.
  THF-polyglutamate <=> THF-polyglutamate. ATP + THF-polyglutamate(n) + L-Glutamate <=> ADP + Orthophosphate + THF-polyglutamate(n+1) (R04241, EC 6.3.2.17). Catalysed by dihydrofolate synthase / folylpolyglutamate synthase: SOTONIA1_00650.

Compounds on the reference map, across all species:
GTP; Tetrahydrofolate; 5-Phospho-alpha-D-ribose 1-diphosphate; 4-Hydroxybenzoate; Chorismate; Glycolaldehyde; Dihydrobiopterin; Tetrahydrobiopterin; Dihydrofolate; Folate; 4-Aminobenzoate; Sepiapterin; Dihydropteroate; 5,6,7,8-Tetrahydromethanopterin; 6-(Hydroxymethyl)-7,8-dihydropterin; 2,5-Diamino-6-(5-phospho-D-ribosylamino)pyrimidin-4(3H)-one; Pyrimidodiazepine; 7,8-Dihydrobiopterin; THF-polyglutamate; 6-Pyruvoyltetrahydropterin; 6-Lactoyl-5,6,7,8-tetrahydropterin; 6-Hydroxymethyl-7,8-dihydropterin diphosphate; 7,8-Dihydroneopterin; 7,8-Dihydroneopterin 3'-triphosphate; Formamidopyrimidine nucleoside triphosphate; 2,5-Diaminopyrimidine nucleoside triphosphate; Molybdopterin; Dihydroneopterin phosphate; Neopterin; 7,8-Dihydromethanopterin; 2,5-Diamino-6-(5'-triphosphoryl-3',4'-trihydroxy-2'-oxopentyl)-amino-4-oxopyrimidine; Biopterin; THF-L-glutamate; 4-Amino-4-deoxychorismate; 4a-Hydroxytetrahydrobiopterin; 7-Cyano-7-carbaguanine; 7-Aminomethyl-7-carbaguanine; Molybdoenzyme molybdenum cofactor; Precursor Z; Tetrahydrosarcinapterin; Adenylated molybdopterin; Guanylyl molybdenum cofactor; 6-Carboxy-5,6,7,8-tetrahydropterin; 7-Carboxy-7-carbaguanine; L-threo-Tetrahydrobiopterin; 4-(beta-D-Ribofuranosyl)aniline 5'-phosphate; N-[(7,8-Dihydropterin-6-yl)methyl]-4-(beta-D-ribofuranosyl)aniline 5'-phosphate; 7,8-Dihydroneopterin 2'-phosphate; 7,8-Dihydroneopterin 2',3'-cyclic phosphate; 5,6,7,8-Tetrahydromonapterin; 7,8-Dihydromonapterin; 7,8-Dihydroxanthopterin; 7,8-Dihydromonapterin 3'-triphosphate; 4-(beta-D-Ribofuranosyl)phenol 5'-phosphate; (8S)-3',8-Cyclo-7,8-dihydroguanosine 5'-triphosphate; Cytidylyl molybdenum cofactor; Thio-molybdenum cofactor; 6-(1'-Hydroxy-2'-oxopropyl)-tetrahydropterin

Modules complete in this genome:
  Tetrahydrofolate biosynthesis, mediated by ribA and trpF, GTP => THF (M00840)

Related pathways:
  Purine metabolism; Phenylalanine, tyrosine and tryptophan biosynthesis; One carbon pool by folate; Methane metabolism
